# Microbial metabolism in diverse environments - Parabacteroides faecis
KEGG pathway pfai01120
Organism: Parabacteroides faecis (Prokaryotes > Bacteria > Bacteroidota > Parabacteroides)
Projected from a reference pathway through KEGG orthologs, so not all of it need apply to this organism.
Class: Pathway map

## Pentose phosphate pathway (Pentose phosphate cycle) (module M00004, complete in this genome)
Step 1: beta-D-Glucose 6-phosphate <=> D-Glucono-1,5-lactone 6-phosphate. beta-D-Glucose 6-phosphate + NADP+ <=> D-Glucono-1,5-lactone 6-phosphate + NADPH + H+ (R02736, EC 1.1.1.363, 1.1.1.49). Catalysed by glucose-6-phosphate 1-dehydrogenase: zwf (NXY11_07715). Alternatively: beta-D-Glucose 6-phosphate + NAD+ <=> D-Glucono-1,5-lactone 6-phosphate + NADH + H+ (R10907, EC 1.1.1.363). Catalysed by glucose-6-phosphate 1-dehydrogenase: zwf.
Step 2: D-Glucono-1,5-lactone 6-phosphate <=> 6-Phospho-D-gluconate. D-Glucono-1,5-lactone 6-phosphate + H2O <=> 6-Phospho-D-gluconate (R02035, EC 3.1.1.31). Catalysed by 6-phosphogluconolactonase: pgl (NXY11_07710).
Step 3: 6-Phospho-D-gluconate <=> D-Ribulose 5-phosphate. 6-Phospho-D-gluconate + NADP+ <=> D-Ribulose 5-phosphate + CO2 + NADPH + H+ (R01528, EC 1.1.1.44). Catalysed by 6-phosphogluconate dehydrogenase: gnd (NXY11_07720). Alternatively: 6-Phospho-D-gluconate + NAD+ <=> D-Ribulose 5-phosphate + CO2 + NADH + H+ (R10221, EC 1.1.1.343). Catalysed by 6-phosphogluconate dehydrogenase: gnd.
Step 4: D-Ribulose 5-phosphate <=> D-Xylulose 5-phosphate (R01529, EC 5.1.3.1). Catalysed by ribulose-phosphate 3-epimerase: rpe (NXY11_03120).
Step 5: From the product of step 3: D-Ribulose 5-phosphate <=> D-Ribose 5-phosphate. D-Ribose 5-phosphate <=> D-Ribulose 5-phosphate (R01056, EC 5.3.1.6). Catalysed by ribose 5-phosphate isomerase A: rpiA (NXY11_00580); ribose 5-phosphate isomerase B: rpiB (NXY11_11435).
Step 6: D-Ribose 5-phosphate + D-Xylulose 5-phosphate <=> Sedoheptulose 7-phosphate + D-Glyceraldehyde 3-phosphate. Sedoheptulose 7-phosphate + D-Glyceraldehyde 3-phosphate <=> D-Ribose 5-phosphate + D-Xylulose 5-phosphate (R01641, EC 2.2.1.1). Catalysed by transketolase: NXY11_11430.
Step 7: Sedoheptulose 7-phosphate + D-Glyceraldehyde 3-phosphate <=> D-Erythrose 4-phosphate + D-Fructose 6-phosphate (R08575, EC 2.2.1.2). Catalysed by transaldolase: fsa (NXY11_18165).
Step 8: D-Erythrose 4-phosphate + D-Xylulose 5-phosphate <=> D-Fructose 6-phosphate + D-Glyceraldehyde 3-phosphate. D-Fructose 6-phosphate + D-Glyceraldehyde 3-phosphate <=> D-Erythrose 4-phosphate + D-Xylulose 5-phosphate (R01067, EC 2.2.1.1). Catalysed by transketolase: NXY11_11430.
Step 9: D-Fructose 6-phosphate <=> alpha-D-Glucose 6-phosphate. alpha-D-Glucose 6-phosphate <=> D-Fructose 6-phosphate (R13199, EC 5.3.1.9). Catalysed by glucose-6-phosphate isomerase: NXY11_02520; glucose-6-phosphate isomerase, archaeal: NXY11_02420, NXY11_02430.
Step 10: alpha-D-Glucose 6-phosphate <=> beta-D-Glucose 6-phosphate (R02739, EC 5.3.1.9). Catalysed by glucose-6-phosphate isomerase: NXY11_02520; glucose-6-phosphate isomerase, archaeal: NXY11_02420, NXY11_02430.

## Galacturonate degradation, bacteria, galacturonate => pyruvate + glyceraldehyde-3P (module M00631, complete in this genome)
Step 1: D-Galacturonate <=> D-Tagaturonate (R01983, EC 5.3.1.12). Catalysed by glucuronate isomerase: uxaC (NXY11_23225).
Step 2: D-Tagaturonate <=> D-Altronate. D-Altronate + NAD+ <=> D-Tagaturonate + NADH + H+ (R02555, EC 1.1.1.58). Catalysed by tagaturonate reductase: NXY11_19800.
Step 3: D-Altronate <=> 2-Dehydro-3-deoxy-D-gluconate. D-Altronate <=> 2-Dehydro-3-deoxy-D-gluconate + H2O (R01540, EC 4.2.1.7). Catalysed by altronate hydrolase: NXY11_19805.
Step 4: 2-Dehydro-3-deoxy-D-gluconate <=> 2-Dehydro-3-deoxy-6-phospho-D-gluconate. ATP + 2-Dehydro-3-deoxy-D-gluconate <=> ADP + 2-Dehydro-3-deoxy-6-phospho-D-gluconate (R01541, EC 2.7.1.45). Catalysed by 2-dehydro-3-deoxygluconokinase: NXY11_23235.
Step 5: 2-Dehydro-3-deoxy-6-phospho-D-gluconate <=> Pyruvate + D-Glyceraldehyde 3-phosphate. 2-Dehydro-3-deoxy-6-phospho-D-gluconate <=> D-Glyceraldehyde 3-phosphate + Pyruvate (R05605, EC 4.1.2.14). Catalysed by 2-dehydro-3-deoxyphosphogluconate aldolase / (4S)-4-hydroxy-2-oxoglutarate aldolase: NXY11_23230.

## Phosphate acetyltransferase-acetate kinase pathway, acetyl-CoA => acetate (module M00579, complete in this genome)
Step 1: Acetyl-CoA <=> Acetyl phosphate. Acetyl-CoA + Orthophosphate <=> CoA + Acetyl phosphate (R00230, EC 2.3.1.8). Catalysed by phosphate acetyltransferase: pta (NXY11_23655).
Step 2: Acetyl phosphate <=> Acetate. ATP + Acetate <=> ADP + Acetyl phosphate (R00315, EC 2.7.2.1). Catalysed by acetate kinase: NXY11_23660.

## CAM (Crassulacean acid metabolism), light (module M00169, complete in this genome)
Step 1: (S)-Malate <=> Pyruvate + CO2. (S)-Malate + NADP+ <=> Pyruvate + CO2 + NADPH + H+ (R00216, EC 1.1.1.40). Catalysed by malate dehydrogenase (oxaloacetate-decarboxylating)(NADP+): NXY11_09715.
Step 2: Pyruvate <=> Phosphoenolpyruvate. ATP + Pyruvate + Orthophosphate <=> AMP + Phosphoenolpyruvate + Diphosphate (R00206, EC 2.7.9.1). Catalysed by pyruvate, orthophosphate dikinase: ppdK (NXY11_08640).

## Reductive citrate cycle (Arnon-Buchanan cycle) (module M00173, partly present)
Step 1: Acetyl-CoA <=> Pyruvate. 2 Reduced ferredoxin + Acetyl-CoA + CO2 + 2 H+ <=> 2 Oxidized ferredoxin + Pyruvate + CoA (R01196, EC 1.2.7.1, 1.2.7.11). Catalysed by 2-oxoglutarate/2-oxoacid ferredoxin oxidoreductase subunit alpha: NXY11_04915, NXY11_20155; 2-oxoglutarate/2-oxoacid ferredoxin oxidoreductase subunit beta: NXY11_04910, NXY11_20150; pyruvate-ferredoxin/flavodoxin oxidoreductase: nifJ (NXY11_11545). Alternatively: Pyruvate + CoA + Oxidized flavodoxin <=> Acetyl-CoA + CO2 + Reduced flavodoxin (R10866, EC 1.2.8.1). Catalysed by pyruvate-ferredoxin/flavodoxin oxidoreductase: nifJ.
Step 2: Pyruvate <=> Phosphoenolpyruvate. Reaction R00206 (ppdK), as in step 2 of module M00169.
Step 3: Phosphoenolpyruvate <=> Oxaloacetate. Reaction R00345. No gene is listed for this step.
  Alternative to steps 2-3: Pyruvate <=> Oxaloacetate. ATP + Pyruvate + HCO3- <=> ADP + Orthophosphate + Oxaloacetate (R00344, EC 6.4.1.1). Catalysed by pyruvate carboxylase subunit B: NXY11_18785.
Step 4: Oxaloacetate <=> (S)-Malate. (S)-Malate + NAD+ <=> Oxaloacetate + NADH + H+ (R00342, EC 1.1.1.37). Catalysed by malate dehydrogenase: mdh (NXY11_00940), NXY11_08425.
Step 5: (S)-Malate <=> Fumarate. (S)-Malate <=> Fumarate + H2O (R01082, EC 4.2.1.2). Catalysed by fumarate hydratase, class I: NXY11_19950; fumarate hydratase, class II: fumC (NXY11_26270).
Step 6: Fumarate <=> Succinate. Quinone + Succinate <=> Hydroquinone + Fumarate (R02164, EC 1.3.5.1). Catalysed by succinate dehydrogenase flavoprotein subunit: NXY11_22270; succinate dehydrogenase iron-sulfur subunit: NXY11_22275; succinate dehydrogenase cytochrome b subunit: NXY11_22265.
Step 7: Succinate <=> Succinyl-CoA. ATP + Succinate + CoA <=> ADP + Orthophosphate + Succinyl-CoA (R00405, EC 6.2.1.5). Catalysed by succinyl-CoA synthetase alpha subunit: sucD (NXY11_09010); succinyl-CoA synthetase beta subunit: sucC (NXY11_09015).
Step 8: Succinyl-CoA <=> 2-Oxoglutarate. 2 Reduced ferredoxin + Succinyl-CoA + CO2 + 2 H+ <=> 2 Oxidized ferredoxin + 2-Oxoglutarate + CoA (R01197, EC 1.2.7.11, 1.2.7.3). Catalysed by 2-oxoglutarate/2-oxoacid ferredoxin oxidoreductase subunit alpha: NXY11_04915, NXY11_20155; 2-oxoglutarate/2-oxoacid ferredoxin oxidoreductase subunit beta: NXY11_04910, NXY11_20150; 2-oxoglutarate ferredoxin oxidoreductase subunit delta: NXY11_04920; 2-oxoglutarate ferredoxin oxidoreductase subunit gamma: NXY11_04905.
Step 9: 2-Oxoglutarate <=> Isocitrate. Isocitrate + NADP+ <=> 2-Oxoglutarate + CO2 + NADPH + H+ (R00267, EC 1.1.1.42). Catalysed by isocitrate dehydrogenase: icd (NXY11_09570).
Step 10: Isocitrate <=> cis-Aconitate. Isocitrate <=> cis-Aconitate + H2O (R01900, EC 4.2.1.3). Catalysed by aconitate hydratase: NXY11_09575.
Step 11: cis-Aconitate <=> Citrate. Citrate <=> cis-Aconitate + H2O (R01325, EC 4.2.1.3). Catalysed by aconitate hydratase: NXY11_09575.
Step 12: Citrate <=> (3S)-Citryl-CoA. Reaction R01322. No gene is listed for this step.
Step 13: (3S)-Citryl-CoA <=> Oxaloacetate + Acetyl-CoA. Reaction R00354. No gene is listed for this step.

## Reductive pentose phosphate cycle (Calvin cycle) (module M00165, partly present)
Step 1: CO2 + D-Ribulose 1,5-bisphosphate <=> 3-Phospho-D-glycerate. Reaction R00024. No gene is listed for this step.
Step 2: 3-Phospho-D-glycerate <=> 3-Phospho-D-glyceroyl phosphate. ATP + 3-Phospho-D-glycerate <=> ADP + 3-Phospho-D-glyceroyl phosphate (R01512, EC 2.7.2.3). Catalysed by phosphoglycerate kinase: NXY11_10065.
Step 3: 3-Phospho-D-glyceroyl phosphate <=> D-Glyceraldehyde 3-phosphate. D-Glyceraldehyde 3-phosphate + Orthophosphate + NAD+ <=> 3-Phospho-D-glyceroyl phosphate + NADH + H+ (R01061, EC 1.2.1.12). Catalysed by glyceraldehyde 3-phosphate dehydrogenase (phosphorylating): gap (NXY11_03925).
Step 4: D-Glyceraldehyde 3-phosphate <=> Glycerone phosphate (R01015, EC 5.3.1.1). Catalysed by triosephosphate isomerase (TIM): tpiA (NXY11_18865).
Step 5: D-Glyceraldehyde 3-phosphate + Glycerone phosphate <=> D-Fructose 1,6-bisphosphate. D-Fructose 1,6-bisphosphate <=> Glycerone phosphate + D-Glyceraldehyde 3-phosphate (R01068, EC 4.1.2.13). Catalysed by fructose-bisphosphate aldolase, class II: NXY11_14395; fructose-bisphosphate aldolase, class I: NXY11_13000.
Step 6: D-Fructose 1,6-bisphosphate <=> D-Fructose 6-phosphate. D-Fructose 1,6-bisphosphate + H2O <=> D-Fructose 6-phosphate + Orthophosphate (R00762, EC 3.1.3.11). Catalysed by fructose-1,6-bisphosphatase III: NXY11_16965.
Step 7: D-Fructose 6-phosphate + D-Glyceraldehyde 3-phosphate <=> D-Erythrose 4-phosphate + D-Xylulose 5-phosphate. Reaction R01067 (NXY11_11430), as in step 8 of module M00004.
Step 8: D-Erythrose 4-phosphate + Glycerone phosphate <=> Sedoheptulose 1,7-bisphosphate. Sedoheptulose 1,7-bisphosphate <=> Glycerone phosphate + D-Erythrose 4-phosphate (R01829, EC 4.1.2.13). Catalysed by fructose-bisphosphate aldolase, class II: NXY11_14395; fructose-bisphosphate aldolase, class I: NXY11_13000.
Step 9: From the product of step 7: D-Erythrose 4-phosphate + D-Fructose 6-phosphate <=> Sedoheptulose 7-phosphate + D-Glyceraldehyde 3-phosphate. Reaction R08575 (fsa), as in step 7 of module M00004.
Step 10: From the product of step 8: Sedoheptulose 1,7-bisphosphate <=> Sedoheptulose 7-phosphate. Reaction R01845. No gene is listed for this step.
Step 11: Sedoheptulose 7-phosphate + D-Glyceraldehyde 3-phosphate <=> D-Ribose 5-phosphate + D-Xylulose 5-phosphate. Reaction R01641 (NXY11_11430), as in step 6 of module M00004.
Step 12: D-Ribose 5-phosphate <=> D-Ribulose 5-phosphate. Reaction R01056 (rpiA, rpiB), as in step 5 of module M00004.
Step 13: From the product of step 11: D-Xylulose 5-phosphate <=> D-Ribulose 5-phosphate. Reaction R01529 (rpe), as in step 4 of module M00004.
Step 14: D-Ribulose 5-phosphate <=> D-Ribulose 1,5-bisphosphate. Reaction R01523. No gene is listed for this step.

## Further reactions
  Acetyl-CoA <=> Malonyl-CoA. ATP + Acetyl-CoA + HCO3- <=> ADP + Orthophosphate + Malonyl-CoA (R00742, EC 6.4.1.2). Catalysed by acetyl-CoA carboxylase, biotin carboxylase subunit: accC (NXY11_08170), accC (NXY11_18640).
  Propanoyl-CoA <=> (S)-Methylmalonyl-CoA. ATP + Propanoyl-CoA + HCO3- <=> ADP + Orthophosphate + (S)-Methylmalonyl-CoA (R01859, EC 6.4.1.3). Catalysed by propionyl-CoA carboxylase beta subunit: NXY11_08175, NXY11_18630.
  (S)-Methylmalonyl-CoA <=> (R)-Methylmalonyl-CoA. (R)-Methylmalonyl-CoA <=> (S)-Methylmalonyl-CoA (R02765, EC 5.1.99.1). Catalysed by methylmalonyl-CoA/ethylmalonyl-CoA epimerase: mce (NXY11_02595).
  (R)-Methylmalonyl-CoA <=> Succinyl-CoA (R00833, EC 5.4.99.2). Catalysed by methylmalonyl-CoA mutase: mutA (NXY11_26435), scpA (NXY11_26440).
  2-Hydroxymuconate <=> gamma-Oxalocrotonate (R03966, EC 5.3.2.6). Catalysed by 4-oxalocrotonate tautomerase: NXY11_05890.
  2-Hydroxy-5-methyl-cis,cis-muconate <=> 2-Oxo-5-methyl-cis-muconate (R05389, EC 5.3.2.6). Catalysed by 4-oxalocrotonate tautomerase: NXY11_05890.
  (2S)-Ethylmalonyl-CoA <=> (2R)-Ethylmalonyl-CoA (R09979, EC 5.1.99.1). Catalysed by methylmalonyl-CoA/ethylmalonyl-CoA epimerase: mce.
  Isocitrate <=> Oxalosuccinate. Isocitrate + NADP+ <=> Oxalosuccinate + NADPH + H+ (R01899, EC 1.1.1.42). Catalysed by isocitrate dehydrogenase: icd.
  Oxalosuccinate <=> 2-Oxoglutarate. Oxalosuccinate <=> 2-Oxoglutarate + CO2 (R00268, EC 1.1.1.42). Catalysed by isocitrate dehydrogenase: icd.
  2-Oxoglutarate <=> L-Glutamate. L-Glutamate + NADP+ + H2O <=> 2-Oxoglutarate + Ammonia + NADPH + H+ (R00248, EC 1.4.1.13, 1.4.1.4). Catalysed by glutamate dehydrogenase (NADP+): NXY11_15085, gdhA (NXY11_15260); glutamate synthase (NADPH) large chain: gltB (NXY11_03530); glutamate synthase (NADPH) small chain: NXY11_03525, gltA (NXY11_16925).
  Glycine <=> L-Serine. 5,10-Methylenetetrahydrofolate + Glycine + H2O <=> Tetrahydrofolate + L-Serine (R00945, EC 2.1.2.1). Catalysed by glycine hydroxymethyltransferase: NXY11_09210.
  D-Glycerate <=> 2-Phospho-D-glycerate. D-Glycerate + ATP <=> 2-Phospho-D-glycerate + ADP (R08572, EC 2.7.1.165). Catalysed by glycerate 2-kinase: NXY11_13815.
  2-Phospho-D-glycerate <=> Phosphoenolpyruvate. 2-Phospho-D-glycerate <=> Phosphoenolpyruvate + H2O (R00658, EC 4.2.1.11). Catalysed by enolase 1/2/3: eno (NXY11_24470), eno (NXY11_26180).
  Phenylacetic acid <=> Phenylacetyl-CoA. ATP + Phenylacetic acid + CoA <=> AMP + Diphosphate + Phenylacetyl-CoA (R02539, EC 6.2.1.30). Catalysed by phenylacetate-CoA ligase: NXY11_10935.
  Acetate <=> Acetyl-CoA. ATP + Acetate + CoA <=> AMP + Diphosphate + Acetyl-CoA (R00235, EC 6.2.1.1). Catalysed by acetyl-CoA synthetase: NXY11_00160.
  Formate + Tetrahydrofolate <=> 10-Formyltetrahydrofolate. Tetrahydrofolate + Formate + ATP <=> ADP + Orthophosphate + 10-Formyltetrahydrofolate (R00943, EC 6.3.4.3). Catalysed by formate--tetrahydrofolate ligase: NXY11_09710.
  10-Formyltetrahydrofolate <=> 5,10-Methenyltetrahydrofolate. 5,10-Methenyltetrahydrofolate + H2O <=> 10-Formyltetrahydrofolate + H+ (R01655, EC 3.5.4.9). Catalysed by methylenetetrahydrofolate dehydrogenase (NADP+) / methenyltetrahydrofolate cyclohydrolase: folD (NXY11_00265).
  5,10-Methenyltetrahydrofolate <=> 5,10-Methylenetetrahydrofolate. 5,10-Methylenetetrahydrofolate + NADP+ <=> 5,10-Methenyltetrahydrofolate + NADPH (R01220, EC 1.5.1.5). Catalysed by methylenetetrahydrofolate dehydrogenase (NADP+) / methenyltetrahydrofolate cyclohydrolase: folD.
  5,10-Methylenetetrahydrofolate <=> 5-Methyltetrahydrofolate. 5-Methyltetrahydrofolate + NAD+ <=> 5,10-Methylenetetrahydrofolate + NADH + H+ (R07168, EC 1.5.1.54). Catalysed by methylenetetrahydrofolate reductase (NADH): metF (NXY11_11560).
  (2R)-O-Phospho-3-sulfolactate <=> (2R)-3-Sulfolactate. (2R)-O-Phospho-3-sulfolactate + H2O <=> (2R)-3-Sulfolactate + Orthophosphate (R05789, EC 3.1.3.71). Catalysed by 2-phosphosulfolactate phosphatase: NXY11_13590.
  (2R)-3-Sulfolactate <=> 3-Sulfopyruvate. (2R)-3-Sulfolactate + NAD+ <=> 3-Sulfopyruvate + NADH + H+ (R07136, EC 1.1.1.37). Catalysed by malate dehydrogenase: mdh, NXY11_08425.
  D-Galactonate <=> 2-Dehydro-3-deoxy-D-galactonate. D-Galactonate <=> 2-Dehydro-3-deoxy-D-galactonate + H2O (R03033, EC 4.2.1.6). Catalysed by galactonate dehydratase: dgoD (NXY11_19545).
  L-Aspartate <=> 4-Phospho-L-aspartate. ATP + L-Aspartate <=> ADP + 4-Phospho-L-aspartate (R00480, EC 2.7.2.4). Catalysed by aspartate kinase: NXY11_01710, NXY11_14850; bifunctional aspartokinase / homoserine dehydrogenase 1: thrA (NXY11_03860).
  4-Phospho-L-aspartate <=> L-Aspartate 4-semialdehyde. L-Aspartate 4-semialdehyde + Orthophosphate + NADP+ <=> 4-Phospho-L-aspartate + NADPH + H+ (R02291, EC 1.2.1.11). Catalysed by aspartate-semialdehyde dehydrogenase: NXY11_23515.
  D-Fructose 6-phosphate <=> D-Fructose 1,6-bisphosphate. ATP + D-Fructose 6-phosphate <=> ADP + D-Fructose 1,6-bisphosphate (R00756, EC 2.7.1.11). Catalysed by 6-phosphofructokinase 1: pfkA (NXY11_16570); ATP-dependent phosphofructokinase / diphosphate-dependent phosphofructokinase: NXY11_20300.
  Oxaloacetate <=> Phosphoenolpyruvate. ATP + Oxaloacetate <=> ADP + Phosphoenolpyruvate + CO2 (R00341, EC 4.1.1.49). Catalysed by phosphoenolpyruvate carboxykinase (ATP): pckA (NXY11_20110).
  Sulfate <=> Adenylyl sulfate. ATP + Sulfate <=> Diphosphate + Adenylyl sulfate (R00529, EC 2.7.7.4). Catalysed by sulfate adenylyltransferase subunit 1: cysN (NXY11_09145); sulfate adenylyltransferase subunit 2: cysD (NXY11_09150).
  Adenylyl sulfate <=> 3'-Phosphoadenylyl sulfate. ATP + Adenylyl sulfate <=> ADP + 3'-Phosphoadenylyl sulfate (R00509, EC 2.7.1.25). Catalysed by adenylylsulfate kinase: cysC (NXY11_09155).
  Nitrite <=> Ammonia. Ammonia + 2 H2O + 6 Ferricytochrome c <=> Nitrite + 6 Ferrocytochrome c + 6 H+ (R05712, EC 1.7.2.2). Catalysed by nitrite reductase (cytochrome c-552): nrfA (NXY11_01645), nrfA (NXY11_12155); cytochrome c nitrite reductase small subunit: nrfH (NXY11_01640).
  Thiosulfate <=> Tetrathionate. 2 Thiosulfate + Decylubiquinone <=> Tetrathionate + Decylubiquinol (R07177, EC 1.8.5.2). Catalysed by thiosulfate dehydrogenase (quinone): NXY11_05745; thiosulfate dehydrogenase (quinone) large subunit: NXY11_12945, NXY11_26470.
  Ethylene glycol <=> Glycolaldehyde. Ethylene glycol + NAD+ <=> Glycolaldehyde + NADH + H+ (R01781, EC 1.1.1.77). Catalysed by lactaldehyde reductase: fucO (NXY11_01985).
  Glycolaldehyde <=> Glycolate. Glycolaldehyde + NAD+ + H2O <=> Glycolate + NADH + H+ (R01333, EC 1.2.1.21). Catalysed by lactaldehyde dehydrogenase / glycolaldehyde dehydrogenase: aldA (NXY11_05420).
  Pyruvate <=> Phosphoenolpyruvate. ATP + Pyruvate <=> ADP + Phosphoenolpyruvate (R00200, EC 2.7.1.40). Catalysed by pyruvate kinase: pyk (NXY11_23380).
  Phosphonoacetaldehyde <=> Acetaldehyde. Phosphonoacetaldehyde + H2O <=> Acetaldehyde + Orthophosphate (R00747, EC 3.11.1.1). Catalysed by phosphonoacetaldehyde hydrolase: NXY11_20515.
  Pyruvate <=> Acetyl-CoA. Pyruvate + CoA + NAD+ <=> Acetyl-CoA + CO2 + NADH + H+ (R00209, EC 1.2.1.104). Catalysed by dihydrolipoyl dehydrogenase: lpdA (NXY11_07555), lpdA (NXY11_21620).
  Pyruvate <=> Acetyl-CoA. Acetyl-CoA + Formate <=> CoA + Pyruvate (R00212, EC 2.3.1.54). Catalysed by formate C-acetyltransferase: pflB (NXY11_24995).
  L-Glutamate <=> L-Glutamine. 2 L-Glutamate + NADP+ <=> L-Glutamine + 2-Oxoglutarate + NADPH + H+ (R00114, EC 1.4.1.13). Catalysed by glutamate synthase (NADPH) large chain: gltB; glutamate synthase (NADPH) small chain: NXY11_03525, gltA.
  2-Oxoglutarate <=> Succinyl-CoA. 2-Oxoglutarate + CoA + NAD+ <=> Succinyl-CoA + CO2 + NADH + H+ (R08549, EC 1.2.1.105). Catalysed by dihydrolipoyl dehydrogenase: lpdA; 2-oxoglutarate dehydrogenase E2 component (dihydrolipoamide succinyltransferase): NXY11_07565.
  L-Glutamate <=> 4-Aminobutanoate. L-Glutamate <=> 4-Aminobutanoate + CO2 (R00261, EC 4.1.1.15). Catalysed by glutamate decarboxylase: NXY11_21330.
  L-Glutamate <=> L-Glutamyl-tRNA(Glu). tRNA(Glu) + L-Glutamate + ATP <=> L-Glutamyl-tRNA(Glu) + Diphosphate + AMP (R05578, EC 6.1.1.17). Catalysed by glutamyl-tRNA synthetase: gltX (NXY11_26570).
  Hydroxymethylbilane <=> Uroporphyrinogen III. Hydroxymethylbilane <=> Uroporphyrinogen III + H2O (R03165, EC 4.2.1.75). Catalysed by uroporphyrinogen-III synthase: NXY11_21635.
  3-Phospho-D-glycerate <=> 3-Phosphonooxypyruvate. 3-Phospho-D-glycerate + NAD+ <=> 3-Phosphonooxypyruvate + NADH + H+ (R01513, EC 1.1.1.95). Catalysed by D-3-phosphoglycerate dehydrogenase / 2-oxoglutarate reductase: NXY11_12650.
  Glycerone phosphate <=> Methylglyoxal. Glycerone phosphate <=> Methylglyoxal + Orthophosphate (R01016, EC 4.2.3.3). Catalysed by methylglyoxal synthase: NXY11_15440.
  D-Fructose 6-phosphate <=> D-Fructose 1,6-bisphosphate. Diphosphate + D-Fructose 6-phosphate <=> Orthophosphate + D-Fructose 1,6-bisphosphate (R00764, EC 2.7.1.90). Catalysed by diphosphate-dependent phosphofructokinase: NXY11_02880; ATP-dependent phosphofructokinase / diphosphate-dependent phosphofructokinase: NXY11_20300.
  D-Ribose 5-phosphate <=> 5-Phospho-alpha-D-ribose 1-diphosphate. ATP + D-Ribose 5-phosphate <=> AMP + 5-Phospho-alpha-D-ribose 1-diphosphate (R01049, EC 2.7.6.1). Catalysed by ribose-phosphate pyrophosphokinase: NXY11_16000.
  Glutaconyl-1-CoA <=> Crotonoyl-CoA. Glutaconyl-1-CoA <=> Crotonoyl-CoA + CO2 (R03028, EC 1.3.8.6, 7.2.4.5). Catalysed by carboxybiotin decarboxylase: NXY11_02575, NXY11_07440, NXY11_18790; glutaconyl-CoA/methylmalonyl-CoA decarboxylase subunit gamma: NXY11_02580.
  L-Serine <=> O-Acetyl-L-serine. L-Serine + Acetyl-CoA <=> O-Acetyl-L-serine + CoA (R00586, EC 2.3.1.30). Catalysed by serine O-acetyltransferase: NXY11_08590, NXY11_22240.
  Hydrogen sulfide + O-Acetyl-L-serine <=> Acetate + L-Cysteine. O-Acetyl-L-serine + Hydrogen sulfide <=> L-Cysteine + Acetate (R00897, EC 2.5.1.47). Catalysed by cysteine synthase: cysK (NXY11_11115).
  L-Serine <=> 5,10-Methylenetetrahydromethanopterin. L-Serine + 5,6,7,8-Tetrahydromethanopterin <=> 5,10-Methylenetetrahydromethanopterin + Glycine + H2O (R09099, EC 2.1.2.1). Catalysed by glycine hydroxymethyltransferase: NXY11_09210.
  2-Phospho-D-glycerate <=> 3-Phospho-D-glycerate (R01518, EC 5.4.2.11, 5.4.2.12). Catalysed by 2,3-bisphosphoglycerate-dependent phosphoglycerate mutase: gpmA (NXY11_04055); 2,3-bisphosphoglycerate-independent phosphoglycerate mutase: gpmI (NXY11_24100); 2,3-bisphosphoglycerate-independent phosphoglycerate mutase: NXY11_03855.
  alpha-D-Glucose 6-phosphate <=> beta-D-Fructose 6-phosphate (R02740, EC 5.3.1.9). Catalysed by glucose-6-phosphate isomerase: NXY11_02520; glucose-6-phosphate isomerase, archaeal: NXY11_02420, NXY11_02430.
  Ammonia <=> L-Glutamine. ATP + L-Glutamate + Ammonia <=> ADP + Orthophosphate + L-Glutamine (R00253, EC 6.3.1.2). Catalysed by glutamine synthetase: NXY11_03455, NXY11_12785.
  3'-Phosphoadenylyl sulfate <=> Adenylyl sulfate. 3'-Phosphoadenylyl sulfate + H2O <=> Adenylyl sulfate + Orthophosphate (R00508, EC 3.1.3.7). Catalysed by 3'(2'), 5'-bisphosphate nucleotidase: cysQ (NXY11_09165); bifunctional oligoribonuclease and PAP phosphatase NrnA: NXY11_03130.
  Hydrogen sulfide <=> Polysulfide. n Hydrogen sulfide + n Quinone <=> Polysulfide + n Hydroquinone (R10152, EC 1.8.5.4). Catalysed by sulfide:quinone oxidoreductase: NXY11_18550.
  UDP-glucose <=> UDP-glucuronate. UDP-glucose + H2O + 2 NAD+ <=> UDP-glucuronate + 2 NADH + 2 H+ (R00286, EC 1.1.1.22). Catalysed by UDPglucose 6-dehydrogenase: NXY11_06765, NXY11_10620, NXY11_13205, NXY11_20075.
  O-Phospho-L-serine <=> L-Serine. O-Phospho-L-serine + H2O <=> L-Serine + Orthophosphate (R00582, EC 3.1.3.3). Catalysed by phosphoserine phosphatase: serB (NXY11_08710).
  (R)-Lactate <=> Pyruvate. (R)-Lactate + NAD+ <=> Pyruvate + NADH + H+ (R00704, EC 1.1.1.28). Catalysed by D-lactate dehydrogenase: NXY11_07140.
  Ethanol <=> Acetaldehyde. Ethanol + NADP+ <=> Acetaldehyde + NADPH + H+ (R00746, EC 1.1.1.2). Catalysed by alcohol dehydrogenase (NADP+): NXY11_18260.
  Ethanol <=> Acetaldehyde. Ethanol + NAD+ <=> Acetaldehyde + NADH + H+ (R00754, EC 1.1.1.1). Catalysed by alcohol dehydrogenase: NXY11_05965.
  D-Fructose 1-phosphate <=> Glycerone phosphate. D-Fructose 1-phosphate <=> Glycerone phosphate + D-Glyceraldehyde (R02568, EC 4.1.2.13). Catalysed by fructose-bisphosphate aldolase, class II: NXY11_14395; fructose-bisphosphate aldolase, class I: NXY11_13000.
  D-Glucose 1-phosphate <=> alpha-D-Glucose. D-Glucose 1-phosphate + H2O <=> alpha-D-Glucose + Orthophosphate (R00947, EC 3.1.3.10). Catalysed by glucose-1-phosphatase: NXY11_11215.
  alpha-D-Glucose <=> beta-D-Glucose (R01602, EC 5.1.3.3). Catalysed by aldose 1-epimerase: NXY11_11410, NXY11_16505.
  beta-D-Glucose <=> beta-D-Glucose 6-phosphate. ATP + beta-D-Glucose <=> ADP + beta-D-Glucose 6-phosphate (R01600, EC 2.7.1.1, 2.7.1.2). Catalysed by hexokinase: NXY11_23470; glucokinase: NXY11_02425, NXY11_16385.
  alpha-D-Glucose <=> alpha-D-Glucose 6-phosphate. ATP + alpha-D-Glucose <=> ADP + alpha-D-Glucose 6-phosphate (R01786, EC 2.7.1.1, 2.7.1.2). Catalysed by hexokinase: NXY11_23470; glucokinase: NXY11_02425, NXY11_16385.
  D-Glucose 1-phosphate <=> alpha-D-Glucose 6-phosphate (R00959, EC 5.4.2.2). Catalysed by phosphoglucomutase: NXY11_00700.
  myo-Inositol <=> 2,4,6/3,5-Pentahydroxycyclohexanone. myo-Inositol + NAD+ <=> 2,4,6/3,5-Pentahydroxycyclohexanone + NADH + H+ (R01183, EC 1.1.1.18). Catalysed by myo-inositol 2-dehydrogenase / D-chiro-inositol 1-dehydrogenase: NXY11_03980.
  2,4,6/3,5-Pentahydroxycyclohexanone <=> 3D-3,5/4-Trihydroxycyclohexane-1,2-dione. 2,4,6/3,5-Pentahydroxycyclohexanone <=> 3D-3,5/4-Trihydroxycyclohexane-1,2-dione + H2O (R02782, EC 4.2.1.44). Catalysed by inosose dehydratase: NXY11_15850.
  D-Glucuronate <=> D-Fructuronate (R01482, EC 5.3.1.12). Catalysed by glucuronate isomerase: uxaC.
  O-Phospho-L-homoserine <=> L-Threonine. O-Phospho-L-homoserine + H2O <=> L-Threonine + Orthophosphate (R01466, EC 4.2.3.1). Catalysed by threonine synthase: thrC (NXY11_03850).
  L-Threonine <=> Glycine. L-Threonine <=> Glycine + Acetaldehyde (R00751, EC 4.1.2.48). Catalysed by threonine aldolase: NXY11_02195.
  L-Homoserine <=> L-Aspartate 4-semialdehyde. L-Homoserine + NAD+ <=> L-Aspartate 4-semialdehyde + NADH + H+ (R01773, EC 1.1.1.3). Catalysed by bifunctional aspartokinase / homoserine dehydrogenase 1: thrA.
  L-Homoserine <=> L-Aspartate 4-semialdehyde. L-Homoserine + NADP+ <=> L-Aspartate 4-semialdehyde + NADPH + H+ (R01775, EC 1.1.1.3). Catalysed by bifunctional aspartokinase / homoserine dehydrogenase 1: thrA.
  L-Homoserine <=> O-Succinyl-L-homoserine. Succinyl-CoA + L-Homoserine <=> CoA + O-Succinyl-L-homoserine (R01777, EC 2.3.1.46). Catalysed by homoserine O-succinyltransferase/O-acetyltransferase: metA (NXY11_02035).
  L-Rhamnose <=> L-Rhamnulose (R02437, EC 5.3.1.14). Catalysed by L-rhamnose isomerase: NXY11_09390.
  L-Rhamnulose <=> L-Rhamnulose 1-phosphate. ATP + L-Rhamnulose <=> ADP + L-Rhamnulose 1-phosphate (R03014, EC 2.7.1.5). Catalysed by rhamnulokinase: NXY11_09395.
  L-Rhamnulose 1-phosphate <=> (S)-Lactaldehyde + Glycerone phosphate. L-Rhamnulose 1-phosphate <=> Glycerone phosphate + (S)-Lactaldehyde (R02263, EC 4.1.2.19). Catalysed by rhamnulose-1-phosphate aldolase: rhaD (NXY11_09380).
  (S)-Lactaldehyde <=> (S)-Lactate. (S)-Lactaldehyde + NAD+ + H2O <=> (S)-Lactate + NADH + H+ (R01446, EC 1.2.1.22). Catalysed by lactaldehyde dehydrogenase / glycolaldehyde dehydrogenase: aldA.
  LL-2,6-Diaminoheptanedioate <=> meso-2,6-Diaminoheptanedioate (R02735, EC 5.1.1.7). Catalysed by diaminopimelate epimerase: dapF (NXY11_03465).
  meso-2,6-Diaminoheptanedioate <=> L-Lysine. meso-2,6-Diaminoheptanedioate <=> L-Lysine + CO2 (R00451, EC 4.1.1.20). Catalysed by diaminopimelate decarboxylase: lysA (NXY11_14845).
  2-Carboxy-2,5-dihydro-5-oxofuran-2-acetate <=> 2-Oxo-2,3-dihydrofuran-5-acetate. 2-Carboxy-2,5-dihydro-5-oxofuran-2-acetate <=> 2-Oxo-2,3-dihydrofuran-5-acetate + CO2 (R03470, EC 4.1.1.44). Catalysed by 4-carboxymuconolactone decarboxylase: NXY11_05875.
  D-Allose 6-phosphate <=> D-Allulose 6-phosphate (R09030, EC 5.3.1.6). Catalysed by ribose 5-phosphate isomerase B: rpiB.
  2-Aminoethylphosphonate <=> Phosphonoacetaldehyde. 2-Aminoethylphosphonate + Pyruvate <=> Phosphonoacetaldehyde + L-Alanine (R04152, EC 2.6.1.37). Catalysed by 2-aminoethylphosphonate-pyruvate transaminase: phnW (NXY11_20510).
  O-Phospho-L-serine <=> 3-Phosphonooxypyruvate. O-Phospho-L-serine + 2-Oxoglutarate <=> 3-Phosphonooxypyruvate + L-Glutamate (R04173, EC 2.6.1.52). Catalysed by phosphoserine aminotransferase: serC (NXY11_12655).
  2,3,4,5-Tetrahydrodipicolinate <=> (2S,4S)-4-Hydroxy-2,3,4,5-tetrahydrodipicolinate. 2,3,4,5-Tetrahydrodipicolinate + NAD+ + H2O <=> (2S,4S)-4-Hydroxy-2,3,4,5-tetrahydrodipicolinate + NADH + H+ (R04198, EC 1.17.1.8). Catalysed by 4-hydroxy-tetrahydrodipicolinate reductase: dapB (NXY11_20470).
  2,3,4,5-Tetrahydrodipicolinate <=> (2S,4S)-4-Hydroxy-2,3,4,5-tetrahydrodipicolinate. 2,3,4,5-Tetrahydrodipicolinate + NADP+ + H2O <=> (2S,4S)-4-Hydroxy-2,3,4,5-tetrahydrodipicolinate + NADPH + H+ (R04199, EC 1.17.1.8). Catalysed by 4-hydroxy-tetrahydrodipicolinate reductase: dapB.
  N-Succinyl-LL-2,6-diaminoheptanedioate <=> N-Succinyl-2-L-amino-6-oxoheptanedioate. N-Succinyl-LL-2,6-diaminoheptanedioate + 2-Oxoglutarate <=> N-Succinyl-2-L-amino-6-oxoheptanedioate + L-Glutamate (R04475, EC 2.6.1.17). Catalysed by acetylornithine/N-succinyldiaminopimelate aminotransferase: NXY11_01160.
  trans-3-Chloro-2-propene-1-ol <=> trans-3-Chloroallyl aldehyde. trans-3-Chloro-2-propene-1-ol + NAD+ <=> trans-3-Chloroallyl aldehyde + NADH + H+ (R05233, EC 1.1.1.1). Catalysed by alcohol dehydrogenase: NXY11_05965.
  cis-3-Chloro-2-propene-1-ol <=> cis-3-Chloroallyl aldehyde. cis-3-Chloro-2-propene-1-ol + NAD+ <=> cis-3-Chloroallyl aldehyde + NADH + H+ (R05234, EC 1.1.1.1). Catalysed by alcohol dehydrogenase: NXY11_05965.
  D-Mannonate <=> 2-Dehydro-3-deoxy-D-gluconate. D-Mannonate <=> 2-Dehydro-3-deoxy-D-gluconate + H2O (R05606, EC 4.2.1.8). Catalysed by mannonate dehydratase: uxuA (NXY11_00880).
  1-Hydroxymethylnaphthalene <=> 1-Naphthaldehyde. 1-Hydroxymethylnaphthalene + NAD+ <=> 1-Naphthaldehyde + NADH + H+ (R06917, EC 1.1.1.1). Catalysed by alcohol dehydrogenase: NXY11_05965.
  (2-Naphthyl)methanol <=> 2-Naphthaldehyde. (2-Naphthyl)methanol + NAD+ <=> 2-Naphthaldehyde + NADH + H+ (R06927, EC 1.1.1.1). Catalysed by alcohol dehydrogenase: NXY11_05965.
  2,4-Diamino-6-nitrotoluene <=> 2,4-Diamino-6-hydroxylaminotoluene (R08034, EC 1.12.99.6). Catalysed by hydrogenase large subunit: NXY11_04805; hydrogenase small subunit: NXY11_04810.
  1D-chiro-Inositol <=> 1-Keto-D-chiro-inositol. 1D-chiro-Inositol + NAD+ <=> 1-Keto-D-chiro-inositol + NADH + H+ (R09951, EC 1.1.1.369). Catalysed by myo-inositol 2-dehydrogenase / D-chiro-inositol 1-dehydrogenase: NXY11_03980.
  scyllo-Inositol <=> 2,4,6/3,5-Pentahydroxycyclohexanone. scyllo-Inositol + NADP+ <=> 2,4,6/3,5-Pentahydroxycyclohexanone + NADPH + H+ (R09954, EC 1.1.1.-). Catalysed by scyllo-inositol 2-dehydrogenase (NADP+): NXY11_13585.

## Other genes on the map
  kduI (NXY11_25575): 5-dehydro-4-deoxy-D-glucuronate isomerase [K01815; EC 5.3.1.17]
  NXY11_19550: fucose isomerase [K02431; EC 5.1.3.29]
  NXY11_03500: cupin domain-containing protein [K26933; EC 4.2.99.25]

## Modules complete in this genome
  Pentose phosphate pathway (Pentose phosphate cycle) (M00004)
  Pentose phosphate pathway, oxidative phase, glucose-6P => ribulose-5P (M00006)
  Pentose phosphate pathway, non-oxidative phase, fructose-6P => ribose-5P (M00007)
  Galacturonate degradation, bacteria, galacturonate => pyruvate + glyceraldehyde-3P (M00631)
  Phosphate acetyltransferase-acetate kinase pathway, acetyl-CoA => acetate (M00579)
  CAM (Crassulacean acid metabolism), light (M00169)
